1383068.3 (emmamglass/PATHGENN): Valine, leucine and isoleucine biosynthesis
Organism: Campylobacter jejuni subsp. jejuni 00-2544
16 reactions and 9 genes.
The model file names no subsystems; reactions are grouped by the subsystem or pathway that their identifiers have in BiGG, VMH, KEGG or MetaCyc, so a group may be only a fragment of its pathway.
Gene identifiers with a prefix, such as cje:Cj0013, appear to be sequence matches in KEGG and can belong to other species.

1. Dihydroxy-Acid Dehydratase (rxn27818_c), EC 4.2.1.9
   2,3-Dihydroxy-3-methylvalerate -> H2O + 3MOP  (cytosol)
   Genes: cje:Cj0013

2. Isopropylmalate Isomerase (rxn33015_c), EC 4.2.1.33
   3-Isopropylmalate <-> 2-Isopropylmaleate + H2O  (cytosol)
   Genes: cje:Cj1716c or cjej:N564_01713

3. Isopropylmalate Isomerase (rxn27543_c), EC 4.2.1.33
   2-Isopropylmalate <-> H2O + 2-Isopropylmaleate  (cytosol)
   Genes: cje:Cj1716c or cjej:N564_01713

4. (R)-2-Methylmalate Hydro-Lyase (rxn32196_c), EC 4.2.1.35
   D-Citramalate <-> H2O + Citraconate  (cytosol)
   Genes: cje:Cj1716c or cjej:N564_01713

5. 2-methylmaleate hydratase (rxn33387_c)
   Citraconate + H2O <-> D-erythro-3-Methylmalate  (cytosol)
   Genes: cje:Cj1716c or cjej:N564_01713

6. (2R,3S)-3-methylmalate:NAD+ oxidoreductase (rxn32091_c), EC 1.1.1.85
   NAD + D-erythro-3-Methylmalate -> NADH + CO2 + 2-Oxobutyrate  (cytosol)
   Genes: cje:Cj1718c

7. Acetolactate Synthase (rxn27667_c), EC 2.2.1.6
   Pyruvate + H+ + 2-Oxobutyrate <-> CO2 + 2-Aceto-2-hydroxybutanoate  (cytosol)
   Genes: cje:Cj0574 or cje:Cj0575

8. (S)-2-Aceto-2-hydroxybutanoate:NADP+ oxidoreductase (isomerizing) (rxn32798_c), EC 1.1.1.86, 5.4.99.3
   2-Aceto-2-hydroxybutanoate <-> (R)-3-Hydroxy-3-methyl-2-oxopentanoate  (cytosol)
   Genes: cje:Cj0632

9. (R)-2,3-Dihydroxy-3-methylpentanoate:NADP+ oxidoreductase (rxn31982_c), EC 1.1.1.86
   NADP + 2,3-Dihydroxy-3-methylvalerate <-> NADPH + H+ + (R)-3-Hydroxy-3-methyl-2-oxopentanoate  (cytosol)
   Genes: cje:Cj0632

10. (S)-2-acetolactate pyruvate-lyase (carboxylating) (rxn30334_c), EC 2.2.1.6, 4.1.3.18
   2 Pyruvate + H+ -> CO2 + (2S)-2-hydroxy-2-methyl-3-oxobutanoate  (cytosol)
   Genes: cje:Cj0574 or cje:Cj0575

11. (R)-2,3-Dihydroxy-3-methylbutanoate:NADP+ oxidoreductase (isomerizing) (rxn35351_c), EC 1.1.1.86
   NADPH + H+ + (2S)-2-hydroxy-2-methyl-3-oxobutanoate <-> NADP + (2R)-2,3-dihydroxy-3-methylbutanoate  (cytosol)
   Genes: cje:Cj0632

12. (R)-2,3-Dihydroxy-3-methylbutanoate hydro-lyase (rxn35527_c), EC 4.2.1.9
   (2R)-2,3-dihydroxy-3-methylbutanoate -> H2O + 3-Methyl-2-oxobutanoate  (cytosol)
   Genes: cje:Cj0013

13. 2-Isopropylmalate Synthase (rxn30151_c), EC 2.3.3.13, 4.1.3.12
   H2O + Acetyl-CoA + 3-Methyl-2-oxobutanoate -> CoA + H+ + 2-Isopropylmalate  (cytosol)
   Genes: cje:Cj0544 or cjen:N755_01751

14. (S)-2-Acetolactate methylmutase (rxn32500_c), EC 1.1.1.86, 5.4.99.3
   (2S)-2-hydroxy-2-methyl-3-oxobutanoate <-> 2-Oxo-3-hydroxyisovalerate  (cytosol)
   Genes: cje:Cj0632

15. (R)-2,3-Dihydroxy-3-methylbutanoate:NADP+ oxidoreductase (rxn31783_c), EC 1.1.1.86
   NADP + 2,3-Dihydroxy-isovalerate <-> NADPH + H+ + 2-Oxo-3-hydroxyisovalerate  (cytosol)
   Genes: cje:Cj0632

16. (2R,3S)-3-isopropylmalate:NAD+ oxidoreductase (rxn37956_c), EC 1.1.1.85
   NAD + 3-Isopropylmalate <-> 2-isopropyl-3-oxosuccinate + NADH + H+  (cytosol)
   Genes: cje:Cj1718c